Drug metabolism - other enzymes in [Coprobacillus] sp. CAG:698 (metagenomic species pangenome msp_1007)
Subsystem of Gut microbiome atlas model msp_1007, a genome-scale metabolic model of [Coprobacillus] sp. CAG:698 (metagenomic species pangenome msp_1007). It holds 12 reactions.
The model file names no subsystems; reactions are grouped by the subsystem or pathway that their identifiers have in BiGG, VMH, KEGG or MetaCyc, so a group may be only a fragment of its pathway.

reaction | equation | compartment | EC | gene rule | PMID
rxn11749: 5'-deoxy-5-fluorocytidine aminohydrolase | NH3 + Doxifluridine → H2O + H+ + 5'-Deoxy-5-fluorocytidine | cytosol | 3.5.4.5 | - | -
rxn11755: 5,6-dihydro-5-fluorouracil amidohydrolase | H2O + 5-Fluorodihydrouracil → H+ + 2-Fluoro-3-ureidopropionic acid | cytosol | 3.5.2.2 | - | -
rxn11756: alpha-fluoro-beta-ureidopropionic acid amidohydrolase | H2O + 2 H+ + 2-Fluoro-3-ureidopropionic acid → CO2 + NH3 + alpha-Fluoro-beta-alanine | cytosol | 3.5.1.6 | - | -
rxn11757: 5-fluorouridine:phosphate alpha-D-ribosyltransferase | Ribose 1-phosphate + 5-FU ⇌ Phosphate + H+ + 5-Fluorouridine | cytosol | 2.4.2.3 | - | -
rxn11760: ATP:5-fluorouridine 5'-phosphotransferase | ATP + 5-Fluorouridine ⇌ ADP + 5-Fluorouridine monophosphate | cytosol | 2.7.1.48 | - | -
rxn11761: ATP:5-fluorodeoxyuridine 5'-phosphotransferase | ATP + Floxuridine → ADP + 5-Fluorodeoxyuridine monophosphate | cytosol | 2.7.1.21 | - | -
rxn11765: 6-thioinosine 5'-monophosphate:diphosphate | PRPP + Mercaptopurine ⇌ PPi + 6-Thioinosine 5'-monophosphate | cytosol | 2.4.2.8 | - | -
rxn11768: 6-thioinosine 5'-monophosphate:NAD+ oxidoreductase | H2O + NAD + 6-Thioinosine 5'-monophosphate ⇌ NADH + H+ + 6-Thioxanthine 5'-monophosphate | cytosol | 1.1.1.205 | - | -
rxn11766: 6-methylthiopurine 5'-monophosphate ribonucleotide:diphosphate | PRPP + 6-Methylmercaptopurine → PPi + 6-Methylthioinosine-5'-monophosphate | cytosol | 2.4.2.8 | - | -
rxn11773: 6-thioguanosine monophosphate:diphosphate | PRPP + Thioguanine ⇌ PPi + 6-Thioguanosine monophosphate | cytosol | 2.4.2.8 | - | -
rxn11772: 6-thioxanthine 5'-monophosphate:L-glutamine amido-ligase | PPi + AMP + L-Glutamate + H+ + 6-Thioguanosine monophosphate → H2O + ATP + L-Glutamine + 6-Thioxanthine 5'-monophosphate | cytosol | 6.3.5.2 | - | -
rxn11788: SN38 glucuronide glucuronosohydrolase | H2O + SN-38G → Glucuronate + SN-38 | cytosol | 3.2.1.31 | - | -